One subsystem of agita_genomic (mishakula-group/Dechloromonas_agitata_GSM), a genome-scale metabolic model of an organism or community that the file does not name: 4 reactions and 1 gene.

- ATP-c0 + ACP-c0 + Myristic acid → PPi-c0 + H+-c0 + AMP-c0 + Myristoyl-ACP in the cytosol. myristate-[acyl-carrier-protein] ligase (EC 6.2.1.20), encoded by NZ_KI912532_1_588056_586215. MetaNetX MNXR117985.
- ATP-c0 + ACP-c0 + ddca → PPi-c0 + H+-c0 + AMP-c0 + Dodecanoyl-ACP in the cytosol. laurate-[acyl-carrier-protein] ligase (EC 6.2.1.20), encoded by NZ_KI912532_1_588056_586215. MetaNetX MNXR117984.
- ATP-c0 + ACP-c0 + Decanoate → PPi-c0 + H+-c0 + AMP-c0 + Decanoyl-ACP in the cytosol. acyl-[acyl-carrier-protein] synthetase  (n-C10:0) (EC 6.2.1.20), encoded by NZ_KI912532_1_588056_586215.
- ATP-c0 + ACP-c0 + octanoate-c0 → PPi-c0 + H+-c0 + AMP-c0 + Octanoyl-ACP in the cytosol. acyl-[acyl-carrier-protein] synthetase  (n-C8:0) (EC 6.2.1.20), encoded by NZ_KI912532_1_588056_586215. MetaNetX MNXR121825.

Subsystem: heptadecane biosynthesis